A KEGG organism pathway
Organism: Bacillus thuringiensis serovar kurstaki HD73 (Prokaryotes > Bacteria > Bacilli > Bacillus)
The steps and any description are KEGG's general ones. This genome's genes are matched to them by orthology.

Reactions
* 5-Oxoproline => L-Glutamate. ATP + 5-Oxoproline + 2 H2O <=> ADP + Orthophosphate + L-Glutamate (R00251, EC 3.5.2.9). Catalysed by 5-oxoprolinase (ATP-hydrolysing) subunit A: HD73_2891.
* Glutathione => Glutathione disulfide. Hydrogen peroxide + 2 Glutathione <=> Glutathione disulfide + 2 H2O (R00274, EC 1.11.1.9). Catalysed by glutathione peroxidase: HD73_2368.
* Cys-Gly => Glycine + L-Cysteine. Cys-Gly + H2O <=> L-Cysteine + Glycine (R00899, EC 3.4.11.1, 3.4.13.-). Catalysed by leucyl aminopeptidase: HD73_5219; dipeptidase D: HD73_2706.
* R-S-Cysteinylglycine => S-Substituted L-cysteine + Glycine. R-S-Cysteinylglycine + H2O <=> S-Substituted L-cysteine + Glycine (R04951, EC 3.4.11.1, 3.4.13.-). Catalysed by leucyl aminopeptidase: HD73_5219; dipeptidase D: HD73_2706.
* NADP+ => NADPH. Isocitrate + NADP+ <=> 2-Oxoglutarate + CO2 + NADPH + H+ (R00267, EC 1.1.1.42). Catalysed by isocitrate dehydrogenase: HD73_4888.
* NADP+ => NADPH. 6-Phospho-D-gluconate + NADP+ <=> D-Ribulose 5-phosphate + CO2 + NADPH + H+ (R01528, EC 1.1.1.44). Catalysed by 6-phosphogluconate dehydrogenase: HD73_3636, HD73_2512.
* NADP+ => NADPH. beta-D-Glucose 6-phosphate + NADP+ <=> D-Glucono-1,5-lactone 6-phosphate + NADPH + H+ (R02736, EC 1.1.1.363, 1.1.1.49). Catalysed by glucose-6-phosphate 1-dehydrogenase: HD73_3638.
* Putrescine => Spermidine. S-Adenosylmethioninamine + Putrescine <=> 5'-Methylthioadenosine + Spermidine (R01920, EC 2.5.1.16). Catalysed by spermidine synthase: HD73_5782.
* Cadaverine => Aminopropylcadaverine. S-Adenosylmethioninamine + Cadaverine <=> 5'-Methylthioadenosine + Aminopropylcadaverine (R08359, EC 2.5.1.16). Catalysed by spermidine synthase: HD73_5782.

The pathway described above: Glutathione metabolism - Bacillus thuringiensis serovar kurstaki HD73
KEGG pathway btt00480
Class: Metabolism > Metabolism of other amino acids
